A KEGG organism pathway
Organism: Mycobacterium canettii CIPT 140070008 (Prokaryotes > Bacteria > Actinomycetota > Mycobacterium)
Projected from a reference pathway through KEGG orthologs, so not all of it need apply to this organism.

Interactions and regulation (reference wiring, genes placed by orthology):
- Key: -> activation, -| inhibition, => induced expression, =| repressed expression, --- binding, -+- dissociation, ..> indirect effect, -/- lost interaction, ... state change.
- sapM -| 1-Phosphatidyl-1D-myo-inositol 3-phosphate (dephosphorylation)

Genes:
- BN43_90335: Conserved protein of unknown function [K14952]
- lpqH (BN43_90271): 19 kDa lipoprotein antigen precursor LpqH [K14953]
- lprG (BN43_30519): Conserved lipoprotein of unknown function LprG [K14954]
- lprA (BN43_30348): Conserved lipoprotein of unknown function, LprA [K14955]
- pstS (BN43_20398): Periplasmic phosphate ABC transporter substrate-binding protein PstS3 (PBP-3) (PSTS3) (PHOS1) [K02040]
- pstS (BN43_20402): Periplasmic phosphate-binding lipoprotein PstS2 (PBP-2) (PSTS2) [K02040]
- pstS (BN43_20404): Phosphate-binding lipoprotein PstS1 (PBP-1) (PSTS1) [K02040]
- dnaK (BN43_10381): Putative chaperone protein DnaK (Heat Shock Protein 70) (Heat Shock 70 kDa Protein) (HSP70) [K04043]
- groEL (BN43_10475): 60 kDa chaperonin 2 GroEL2 (protein cpn60.2) (GroEL protein 2) (65 kDa antigen) (heat shock protein 65) (cell wall protein A) (antigen A) [K04077; EC 5.6.1.7]
- groL (BN43_70070): Cpn60 chaperonin GroEL, large subunit of GroESL [K04077; EC 5.6.1.7]
- esxG (BN43_10326): ESAT-6 like protein EsxG (conserved hypothetical protein TB9.8) [K14956]
- esxH (BN43_10327): ESAT-6 like protein EsxH (CFP-7) (protein TB10.4) [K14956]
- esxO (BN43_30066): Putative Esat-6 like protein EsxN (Esat-6 like protein 5) [K14956]
- esxJ (BN43_30067): Putative Esat-6 like protein EsxW (Esat-6 Like Protein 10) [K14956]
- BN43_30266: Putative ESAT-6-like protein EsxJ (ESAT-6-like protein 2) [K14956]
- esxN (BN43_30267): Conserved protein of unknown function, putative ESAT-6 like protein EsxN (ESAT-6 like protein 4) [K14956]
- esxM (BN43_30928): Esat-6 like protein EsxM [K14956]
- esxN (BN43_30929): Esat-6 like protein EsxN [K14956]
- esxN (BN43_31610): Conserved protein of unknown function, Esat-6 like protein EsxO (Esat-6 like protein 6) [K14956]
- esxQ (BN43_40731): Conserved protein of unknown function, ESAT-6 like protein EsxQ (TB12.9) (ESAT-6 like protein 8) [K14956]
- esxR (BN43_50002): Conserved exported protein of unknown function, EsxR (TB10.3) (ESAT-6 like protein 9) [K14956]
- esxS (BN43_50003): Conserved protein of unknown function, ESAT-6 like protein EsxS [K14956]
- esxT (BN43_70112): ESAT-6 like protein EsxT [K14956]
- esxU (BN43_70113): ESAT-6 like protein EsxU [K14956]
- esxO (BN43_90118): Conserved protein of unknown function, ESAT-6 like protein EsxN (ESAT-6 like protein 5) [K14956]
- esxB (BN43_90407): 10 kDa culture filtrate antigen EsxB (Lhp) (Cfp10) [K14956]
- esxA (BN43_90408): 6 kDa early secretory antigenic target EsxA (Esat-6) [K14956]
- BN43_90424: Conserved protein of unknown function, putative ESAT-6-like protein 11 [K14956]
- esxD (BN43_90425): ESAT-6 like protein EsxD [K14956]
- esxE (BN43_90439): ESAT-6 like protein EsxE (hypothetical alanine and glycine rich protein) (ESAT-6 like protein 12) [K14956]
- esxF (BN43_90440): ESAT-6 like protein EsxF (hypothetical alanine and glycine rich protein) (ESAT-6 like protein 13) [K14956]
- sapM (BN43_60327): Acid phosphatase (acid phosphomonoesterase) (phosphomonoesterase) (glycerophosphatase) [K21302; EC 3.1.3.64]
- pknG (BN43_10443): Putative serine/threonine-protein kinase PknG [K14949; EC 2.7.11.1]

Name of this pathway: Tuberculosis - Mycobacterium canettii CIPT 140070008
KEGG pathway mcv05152
Class: Human Diseases > Infectious disease: bacterial

Tuberculosis, or TB, is an infectious disease caused by Mycobacterium tuberculosis. One third of the world's population is thought to be infected with TB. About 90% of those infected result in latent infections, and about 10% of latent infections develop active diseases when their immune system is impaired due to the age, other diseases such as AIDS or exposure to immunosuppressive drugs. TB is transmitted through the air and primarily attacks the lungs, then it can spread by the circulatory system to other parts of body. Once TB bacilli have entered the host by the respiratory route and infected macrophages in the lungs, they interfere with phagosomal maturation, antigen presentation, apoptosis and host immune system to establish persistent or latent infection.
